FNED7-bin-6 (celawson87/reverseEcology): genome-scale metabolic model of an organism or community that the file does not name
File FNED7-bin-6.xml in the GitHub repository celawson87/reverseEcology.

The model has 677 reactions, 848 metabolites and 322 genes. Metabolites by compartment: cytosol 847, extracellular 1.
The model file names no subsystems; reactions are grouped by the subsystem or pathway that their identifiers have in BiGG, VMH, KEGG or MetaCyc, so a group may be only a fragment of its pathway.

Subsystems (reactions, genes):
- Reactions with no subsystem: 176, 87
- Purine metabolism: 40, 28
- Pyrimidine metabolism: 28, 27
- Fatty acid biosynthesis: 22, 4
- Glycine, serine and threonine metabolism: 19, 23
- Glycolysis / Gluconeogenesis: 18, 24
- Arginine and proline metabolism: 18, 20
- Phenylalanine, tyrosine and tryptophan biosynthesis: 15, 14
- Histidine metabolism: 14, 17
- Cysteine and methionine metabolism: 13, 13
- Alanine, aspartate and glutamate metabolism: 13, 13
- Folate biosynthesis: 12, 8
- Pantothenate and CoA biosynthesis: 11, 9
- Terpenoid backbone biosynthesis: 11, 8
- Pentose phosphate pathway: 11, 12
- Galactose metabolism: 10, 10
- Vitamin B6 metabolism: 9, 7
- Nicotinate and nicotinamide metabolism: 9, 9
- Tryptophan metabolism: 8, 5
- Citrate cycle (TCA cycle): 8, 8
- Amino sugar and nucleotide sugar metabolism: 8, 11
- One carbon pool by folate: 8, 5
- Valine, leucine and isoleucine biosynthesis: 8, 4
- Peptidoglycan biosynthesis: 7, 5
- Fructose and mannose metabolism: 7, 8
- Starch and sucrose metabolism: 7, 8
- Propanoate metabolism: 7, 5
- Naphthalene degradation: 7, 3
- Anthocyanin biosynthesis: 6, 1
- Glyoxylate and dicarboxylate metabolism: 6, 5
- Ubiquinone and other terpenoid-quinone biosynthesis: 6, 7
- Pentose and glucuronate interconversions: 5, 5
- Carotenoid biosynthesis: 5, 2
- Tyrosine metabolism: 5, 4
- Transport: 5, 21
- Pyruvate metabolism: 5, 6
- Primary bile acid biosynthesis: 4, 1
- Glycerophospholipid metabolism: 4, 3
- beta-Alanine metabolism: 4, 7
- Lysine biosynthesis: 4, 4
- D-Glutamine and D-glutamate metabolism: 4, 5
- Valine, leucine and isoleucine degradation: 4, 2
- Sphingolipid metabolism: 3, 3
- Inositol phosphate metabolism: 3, 3
- Geraniol degradation: 3, 1
- Drug metabolism - cytochrome P450: 3, 2
- Glycerolipid metabolism: 3, 7
- Limonene and pinene degradation: 2, 1
- Methane metabolism: 2, 2
- Riboflavin metabolism: 2, 1
- Carbon fixation in photosynthetic organisms: 2, 4
- Ascorbate and aldarate metabolism: 2, 2
- Ether lipid metabolism: 2, 1
- Polycyclic aromatic hydrocarbon degradation: 2, 1
- Chloroalkane and chloroalkene degradation: 2, 2
- Porphyrin and chlorophyll metabolism: 2, 2
- Lysine degradation: 2, 2
- sophoraflavanone G biosynthesis: 2, 2
- Phenylalanine metabolism: 2, 2
- Glutathione metabolism: 2, 4
- L-idonate degradation: 2, 1
- aerobic respiration I (cytochrome c): 2, 3
- Zeatin biosynthesis: 2, 1
- Drug metabolism - other enzymes: 2, 2
- Flavone and flavonol biosynthesis: 1, 1
- superpathway of purines degradation in plants: 1, 1
- homospermidine biosynthesis: 1, 1
- (aminomethyl)phosphonate degradation: 1, 1
- Tropane, piperidine and pyridine alkaloid biosynthesis: 1, 1
- citrate lyase activation: 1, 2
- Clavulanic acid biosynthesis: 1, 1
- Indole alkaloid biosynthesis: 1, 1
- Taurine and hypotaurine metabolism: 1, 1
- superpathway of chorismate metabolism: 1, 1
- Phenylpropanoid biosynthesis: 1, 1
- Nitrogen metabolism: 1, 1
- Streptomycin biosynthesis: 1, 1
- Butanoate metabolism: 1, 1
- Fatty Acid Degradation: 1, 2
- heterolactic fermentation: 1, 1
- ATP biosynthesis: 1, 7
- D-Alanine metabolism: 1, 1
- Caprolactam degradation: 1, 1
- Lipopolysaccharide biosynthesis: 1, 1
- lactose degradation II: 1, 1
- Cyanoamino acid metabolism: 1, 1
- ophiobolin F biosynthesis: 1, 1
- enterobacterial common antigen biosynthesis: 1, 2
- Metabolism of xenobiotics by cytochrome P450: 1, 2
- Retinol metabolism: 1, 2
- L-lysine biosynthesis V: 1, 1
- Sesquiterpenoid and triterpenoid biosynthesis: 1, 1
- Carbon fixation pathways in prokaryotes: 1, 2
- Atrazine degradation: 1, 1
- superpathway of cytosolic glycolysis (plants), pyruvate dehydrogenase and TCA cycle: 1, 1
- Aminobenzoate degradation: 1, 1
- superpathway of histidine, purine, and pyrimidine biosynthesis: 1, 2
- sedoheptulose bisphosphate bypass: 1, 1
- Glycosphingolipid biosynthesis - ganglio series: 1, 1
- pentose phosphate pathway (oxidative branch) I: 1, 1
- 2'-deoxymugineic acid phytosiderophore biosynthesis: 1, 1